Achromobacter xylosoxidans GCA_900009115.1 (cristalzucsd/Achromobacter_xylosoxidans): genome-scale metabolic model of Achromobacter xylosoxidans
File GCA_900009115.mat in the GitHub repository cristalzucsd/Achromobacter_xylosoxidans.

The model has 2124 reactions, 1772 metabolites and 1184 genes. Metabolites by compartment: cytoplasm 1012, periplasm 398, extracellular 362.
The model file names no subsystems; reactions are grouped by the subsystem or pathway that their identifiers have in BiGG, VMH, KEGG or MetaCyc, so a group may be only a fragment of its pathway.

Subsystems (reactions, genes):
- Exchange and demand reactions: 356, 0
- Transport, Inner Membrane: 260, 219
- Cofactor and Prosthetic Group Biosynthesis: 189, 155
- Alternate Carbon Metabolism: 169, 152
- Glycerophospholipid metabolism: 159, 31
- Nucleotide Salvage Pathway: 125, 58
- Cell Envelope Biosynthesis: 112, 65
- Transport, Outer Membrane Porin: 92, 38
- Inorganic Ion Transport and Metabolism: 78, 52
- Membrane Lipid Metabolism: 43, 41
- Lipopolysaccharide Biosynthesis / Recycling: 41, 33
- Transport: 40, 3
- Arginine and proline metabolism: 35, 32
- Murein Recycling: 32, 25
- Oxidative Phosphorylation: 31, 74
- Transport, Outer Membrane: 30, 14
- Purine and Pyrimidine Biosynthesis: 27, 22
- Tyrosine, Tryptophan, and Phenylalanine Metabolism: 22, 42
- Glycolysis / Gluconeogenesis: 19, 24
- Reactions with no subsystem: 19, 9
- Threonine and Lysine Metabolism: 18, 22
- Methionine Metabolism: 18, 21
- Glycine and Serine Metabolism: 17, 30
- Nitrogen metabolism: 17, 18
- Valine, leucine, and isoleucine metabolism: 16, 21
- Histidine metabolism: 14, 18
- Murein Biosynthesis: 14, 11
- Cysteine Metabolism: 13, 34
- Citric Acid Cycle: 11, 23
- Pentose phosphate pathway: 11, 11
- Pyruvate metabolism: 10, 14
- Alanine and Aspartate Metabolism: 9, 8
- Anaplerotic Reactions: 8, 12
- Folate Metabolism: 8, 18
- Metabolite Repair: 8, 2
- Methylglyoxal Metabolism: 6, 8
- Glutamate metabolism: 6, 12
- Intracellular demand: 6, 0
- Glyoxylate Metabolism: 5, 5
- Tyrosine metabolism: 4, 4
- Amino Acid Metabolism: 4, 0
- Valine, leucine and isoleucine degradation: 3, 7
- ROS Detoxification: 2, 6
- Alternate Carbon: 2, 1
- Biomass and maintenance functions: 2, 2
- Butanoate metabolism: 1, 2
- Nucleotides and nucleic acids: 1, 1
- Other Amino Acid Metabolism: 1, 3
- Cofactor and Prosthetic Group Metabolism: 1, 7
- Iron uptake and metabolism: 1, 1
- Benzoate degradation: 1, 9
- Terpenoid backbone biosynthesis: 1, 1
- Sulfite metabolism: 1, 2
- Glutathione metabolism: 1, 1
- Selenoamino acid metabolism: 1, 1
- Glycine, serine and threonine metabolism: 1, 1
- Alternate Carbon and Nitrogen source, Amines and Polyamines Metabolism: 1, 1
- Riboflavin metabolism: 1, 1

Biomass reaction E. coli biomass objective function (iML1515) - core - with 75.37 GAM estimate: 0.000714625 10-Formyltetrahydrofolate [cytoplasm] + 0.000714625 Pyridoxal 5'-phosphate [cytoplasm] + 0.000492846 Two disacharide linked murein units, tripeptide crosslinked tetrapeptide (A2pm->D-ala) (middle of chain) [periplasm] + 0.192098 L-Threonine [cytoplasm] + 0.000714625 Reduced glutathione [cytoplasm] + 0.000714625 Thiamine diphosphate [cytoplasm] + 0.000255337 Nickel [cytoplasm] + 0.000546247 Manganese [cytoplasm] + 2.24322e-05 Molybdopterin guanine dinucleotide [cytoplasm] + 0.000714625 Siroheme [cytoplasm] + 0.279582 L-Serine [cytoplasm] + 0.176177 CTP [cytoplasm] + 0.000894083 Acetyl-CoA [cytoplasm] + 0.237993 L-Arginine [cytoplasm] + 0.315858 L-Aspartate [cytoplasm] + 0.00109567 Two linked disacharide tripeptide murein units (uncrosslinked, middle of chain) [periplasm] + 0.000714625 5-Methyltetrahydrofolate [cytoplasm] + 0.00586762 Nicotinamide adenine dinucleotide [cytoplasm] + 0.00685773 Magnesium [cytoplasm] + 0.438244 L-Methionine [cytoplasm] + 0.010287 Ammonium [cytoplasm] + 0.000714625 Chorismate [cytoplasm] + 0.000269566 Zinc [cytoplasm] + 0.000714625 Ubiquinol-8 [cytoplasm] + 0.550902 L-Tyrosine [cytoplasm] + 0.0116256 L-Cysteine [cytoplasm] + 0.000714625 S-Adenosyl-L-methionine [cytoplasm] + 0.280834 L-Tryptophan [cytoplasm] + 0.111063 L-Lysine [cytoplasm] + 75.4606 ATP [cytoplasm] + 0.000714625 5,6,7,8-Tetrahydrofolate [cytoplasm] + 0.0197853 DTTP [cytoplasm] + 0.126409 Phosphatidylethanolamine (dihexadecanoyl, n-C16:0) [periplasm] + 0.0303372 Phosphatidylglycerol (dihexadecanoyl, n-C16:0) [periplasm] + 0.302691 Glycogen [cytoplasm] + 0.0417704 DCTP [cytoplasm] + 0.00842653 Cardiolipin (tetrahexadecanoyl, n-C16:0) [periplasm] + 0.000282021 Cardiolipin (tetraoctadec-11-enoyl, n-C18:1) [periplasm] + 0.00423127 Phosphatidylethanolamine (dioctadec-11-enoyl, n-C18:1) [periplasm] + 1.97629e-05 Co2+ [cytoplasm] + 0.0834495 UTP [cytoplasm] + 0.154303 Potassium [cytoplasm] + 0.00530832 Fe2+ [cytoplasm] + 0.0197611 DATP [cytoplasm] + 0.00143246 Nicotinamide adenine dinucleotide phosphate [cytoplasm] + 0.169985 L-Glutamate [cytoplasm] + 0.385286 L-Isoleucine [cytoplasm] + 0.000714625 Heme O [cytoplasm] + 0.00438347 Two linked disacharide tetrapeptide murein units (uncrosslinked, middle of chain) [periplasm] + 0.0839953 L-Glutamine [cytoplasm] + 0.00101551 Phosphatidylglycerol (dioctadec-11-enoyl, n-C18:1) [periplasm] + 0.00617235 Iron (Fe3+) [cytoplasm] + 2.24322e-05 Molybdopterin cytosine dinucleotide [cytoplasm] + 0.166992 L-Alanine [cytoplasm] + 0.537977 L-Phenylalanine [cytoplasm] + 0.000714625 5,10-Methylenetetrahydrofolate [cytoplasm] + 0.000560476 Copper [cytoplasm] + 0.000176253 Undecaprenyl diphosphate [cytoplasm] + 0.0152015 KDO(2)-lipid IV(A) [extracellular] + 70.457 H2O [cytoplasm] + 0.00411464 Calcium [cytoplasm] + 0.0813022 Glycine [cytoplasm] + 9.93425e-05 Malonyl CoA [cytoplasm] + 0.00443805 Two disacharide linked murein units, tetrapeptide corsslinked tetrapeptide (A2pm->D-ala) (middle of chain) [periplasm] + 0.00411464 Chloride [cytoplasm] + 0.00802618 Phosphatidylethanolamine (dihexadec-9enoyl, n-C16:1) [periplasm] + 0.00822014 L-Histidine [cytoplasm] + 2.05534e-05 [2Fe-2S] iron-sulfur cluster [cytoplasm] + 0.000714625 Riboflavin [cytoplasm] + 0.00192628 Phosphatidylglycerol (dihexadec-9-enoyl, n-C16:1) [periplasm] + 0.00342926 Sulfate [cytoplasm] + 0.106617 Putrescine [cytoplasm] + 0.17603 GTP [cytoplasm] + 6.4092e-06 Biotin [cytoplasm] + 0.000714625 Protoheme [cytoplasm] + 0.00107354 Nicotinamide adenine dinucleotide phosphate - reduced [cytoplasm] + 0.241178 L-Valine [cytoplasm] + 0.319096 L-Proline [cytoplasm] + 5.53361e-06 Molybdate [cytoplasm] + 0.000205534 [4Fe-4S] iron-sulfur cluster [cytoplasm] + 0.000144207 Nicotinamide adenine dinucleotide - reduced [cytoplasm] + 0.00184585 Coenzyme A [cytoplasm] + 0.192098 L-Asparagine [cytoplasm] + 0.315858 L-Leucine [cytoplasm] + 0.00054824 Three disacharide linked murein units (tetrapeptide crosslinked tetrapeptide (A2pm->D-ala) & tetrapeptide corsslinked tetrapeptide (A2pm->D-ala)) (middle of chain) [periplasm] + 0.0417354 DGTP [cytoplasm] + 0.000714625 Flavin adenine dinucleotide oxidized [cytoplasm] + 0.000314051 Succinyl-CoA [cytoplasm] + 0.000535079 Cardiolipin (tetrahexadec-9-enoyl, n-C16:1) [periplasm] => 75.3772 H+ [cytoplasm] + 75.3772 ADP [cytoplasm] + 75.3741 Phosphate [cytoplasm] + 0.642056 Diphosphate [cytoplasm]

Biomass reaction E. coli biomass objective function (iML1515) - WT - with 75.37 GAM estimate: 0.000223 10-Formyltetrahydrofolate [cytoplasm] + 0.000223 Pyridoxal 5'-phosphate [cytoplasm] + 0.000605 Two disacharide linked murein units, tripeptide crosslinked tetrapeptide (A2pm->D-ala) (middle of chain) [periplasm] + 0.246506 L-Threonine [cytoplasm] + 0.000223 Adenosylcobalamin [cytoplasm] + 0.000223 Reduced glutathione [cytoplasm] + 0.000223 Thiamine diphosphate [cytoplasm] + 0.000307 Nickel [cytoplasm] + 0.000658 Manganese [cytoplasm] + 7e-06 Molybdopterin guanine dinucleotide [cytoplasm] + 0.000223 Siroheme [cytoplasm] + 0.209684 L-Serine [cytoplasm] + 0.129799 CTP [cytoplasm] + 0.000279 Acetyl-CoA [cytoplasm] + 0.28742 L-Arginine [cytoplasm] + 0.234232 L-Aspartate [cytoplasm] + 0.001345 Two linked disacharide tripeptide murein units (uncrosslinked, middle of chain) [periplasm] + 0.000223 5-Methyltetrahydrofolate [cytoplasm] + 0.001787 Nicotinamide adenine dinucleotide [cytoplasm] + 0.008253 Magnesium [cytoplasm] + 0.149336 L-Methionine [cytoplasm] + 0.012379 Ammonium [cytoplasm] + 0.000223 Chorismate [cytoplasm] + 0.000324 Zinc [cytoplasm] + 0.000223 Ubiquinol-8 [cytoplasm] + 0.133993 L-Tyrosine [cytoplasm] + 0.088988 L-Cysteine [cytoplasm] + 0.000223 S-Adenosyl-L-methionine [cytoplasm] + 0.055234 L-Tryptophan [cytoplasm] + 0.333448 L-Lysine [cytoplasm] + 75.5522 ATP [cytoplasm] + 0.000223 5,6,7,8-Tetrahydrofolate [cytoplasm] + 0.024805 DTTP [cytoplasm] + 0.044164 Phosphatidylethanolamine (dihexadecanoyl, n-C16:0) [periplasm] + 0.010599 Phosphatidylglycerol (dihexadecanoyl, n-C16:0) [periplasm] + 0.154187 Glycogen [cytoplasm] + 0.025612 DCTP [cytoplasm] + 0.002944 Cardiolipin (tetrahexadecanoyl, n-C16:0) [periplasm] + 0.00118 Cardiolipin (tetraoctadec-11-enoyl, n-C18:1) [periplasm] + 0.008151 Core oligosaccharide lipid A [extracellular] + 0.017704 Phosphatidylethanolamine (dioctadec-11-enoyl, n-C18:1) [periplasm] + 2.4e-05 Co2+ [cytoplasm] + 0.140101 UTP [cytoplasm] + 0.18569 Potassium [cytoplasm] + 0.006388 Fe2+ [cytoplasm] + 0.024805 DATP [cytoplasm] + 0.000112 Nicotinamide adenine dinucleotide phosphate [cytoplasm] + 0.255712 L-Glutamate [cytoplasm] + 0.006744 Spermidine [cytoplasm] + 0.282306 L-Isoleucine [cytoplasm] + 0.000223 Heme O [cytoplasm] + 0.005381 Two linked disacharide tetrapeptide murein units (uncrosslinked, middle of chain) [periplasm] + 0.255712 L-Glutamine [cytoplasm] + 0.004249 Phosphatidylglycerol (dioctadec-11-enoyl, n-C18:1) [periplasm] + 0.007428 Iron (Fe3+) [cytoplasm] + 7e-06 Molybdopterin cytosine dinucleotide [cytoplasm] + 0.499149 L-Alanine [cytoplasm] + 0.180021 L-Phenylalanine [cytoplasm] + 0.000223 5,10-Methylenetetrahydrofolate [cytoplasm] + 0.000223 2-Demethylmenaquinol 8 [cytoplasm] + 0.000674 Copper [cytoplasm] + 3e-06 Lipoate (protein bound) [cytoplasm] + 5.5e-05 Undecaprenyl diphosphate [cytoplasm] + 70.0288 H2O [cytoplasm] + 0.004952 Calcium [cytoplasm] + 0.595297 Glycine [cytoplasm] + 3.1e-05 Malonyl CoA [cytoplasm] + 0.005448 Two disacharide linked murein units, tetrapeptide corsslinked tetrapeptide (A2pm->D-ala) (middle of chain) [periplasm] + 0.000223 Menaquinol 8 [cytoplasm] + 0.004952 Chloride [cytoplasm] + 0.03435 Phosphatidylethanolamine (dihexadec-9enoyl, n-C16:1) [periplasm] + 0.092056 L-Histidine [cytoplasm] + 2.5e-05 [2Fe-2S] iron-sulfur cluster [cytoplasm] + 0.000223 Riboflavin [cytoplasm] + 0.008244 Phosphatidylglycerol (dihexadec-9-enoyl, n-C16:1) [periplasm] + 0.004126 Sulfate [cytoplasm] + 0.03327 Putrescine [cytoplasm] + 0.209121 GTP [cytoplasm] + 2e-06 Biotin [cytoplasm] + 0.000223 Protoheme [cytoplasm] + 0.000335 Nicotinamide adenine dinucleotide phosphate - reduced [cytoplasm] + 0.411184 L-Valine [cytoplasm] + 0.214798 L-Proline [cytoplasm] + 7e-06 Molybdate [cytoplasm] + 0.000248 [4Fe-4S] iron-sulfur cluster [cytoplasm] + 4.5e-05 Nicotinamide adenine dinucleotide - reduced [cytoplasm] + 0.000168 Coenzyme A [cytoplasm] + 0.234232 L-Asparagine [cytoplasm] + 0.437778 L-Leucine [cytoplasm] + 0.000223 Enterochelin [cytoplasm] + 0.000673 Three disacharide linked murein units (tetrapeptide crosslinked tetrapeptide (A2pm->D-ala) & tetrapeptide corsslinked tetrapeptide (A2pm->D-ala)) (middle of chain) [periplasm] + 0.025612 DGTP [cytoplasm] + 0.000223 Flavin adenine dinucleotide oxidized [cytoplasm] + 9.8e-05 Succinyl-CoA [cytoplasm] + 0.00229 Cardiolipin (tetrahexadec-9-enoyl, n-C16:1) [periplasm] => 75.3772 H+ [cytoplasm] + 75.3772 ADP [cytoplasm] + 75.3732 Phosphate [cytoplasm] + 0.749831 Diphosphate [cytoplasm]